Aminopropylcadaverine Biosynthesis (SMP0469358)

Organism: Prevotella denticola F0289
Category: Metabolite Pathway / Metabolic
Propagated by homology from SMP0002053

Description:
Aminopropylcadaverine, a polyamine, is the final product of aminopropylcadaverine biosynthesis pathway. Polyamines are involved in protein synthesis, DNA and RNA related processes, as well as the facilitation of cell stress resistance and membrane integrity; therefore polyamines are essential for cell growth. In this pathway, L-lysine is produced by lysine biosynthesis, then lysine decarboxylase will convert L-lysine into cadaverine. In the final step, spermidine synthase will catalyze cadaverine and decarboxy-SAM to aminopropylcadaverine as well as 5'-Methylthioadenosine.